A KEGG organism pathway
Organism: Aquabacterium olei (Prokaryotes > Bacteria > Betaproteobacteria > Aquabacterium) (part 2 of 7)
Derived from the reference map by orthology, which does not show that the pathway is active here.

[Reaction sequence 7]
(7) (S)-2-Aceto-2-hydroxybutanoate <=> (R)-3-Hydroxy-3-methyl-2-oxopentanoate (R05069, EC 1.1.1.86). Catalysed by ketol-acid reductoisomerase: DEH84_11460.
(8) (R)-3-Hydroxy-3-methyl-2-oxopentanoate => (R)-2,3-Dihydroxy-3-methylpentanoate. (R)-2,3-Dihydroxy-3-methylpentanoate + NADP+ <=> (R)-3-Hydroxy-3-methyl-2-oxopentanoate + NADPH + H+ (R05068, EC 1.1.1.86). Catalysed by ketol-acid reductoisomerase: DEH84_11460.
(9) (R)-2,3-Dihydroxy-3-methylpentanoate <=> (S)-3-Methyl-2-oxopentanoic acid. (R)-2,3-Dihydroxy-3-methylpentanoate <=> (S)-3-Methyl-2-oxopentanoic acid + H2O (R05070, EC 4.2.1.9). Catalysed by dihydroxy-acid dehydratase: DEH84_11310.
(10) (S)-3-Methyl-2-oxopentanoic acid <=> L-Isoleucine. L-Isoleucine + 2-Oxoglutarate <=> (S)-3-Methyl-2-oxopentanoic acid + L-Glutamate (R02199, EC 2.6.1.42). Catalysed by branched-chain amino acid aminotransferase: DEH84_15025.

[Reaction sequence 8]
(1) L-Glutamate <=> L-Glutamyl-tRNA(Glu). tRNA(Glu) + L-Glutamate + ATP <=> L-Glutamyl-tRNA(Glu) + Diphosphate + AMP (R05578, EC 6.1.1.17). Catalysed by glutamyl-tRNA synthetase: DEH84_12160.
(2) L-Glutamyl-tRNA(Glu) <=> (S)-4-Amino-5-oxopentanoate. L-Glutamyl-tRNA(Glu) + NADPH + H+ <=> (S)-4-Amino-5-oxopentanoate + tRNA(Glu) + NADP+ (R04109, EC 1.2.1.70). Catalysed by glutamyl-tRNA reductase: DEH84_02885.
(3) (S)-4-Amino-5-oxopentanoate <=> 5-Aminolevulinate. 5-Aminolevulinate <=> (S)-4-Amino-5-oxopentanoate (R02272, EC 5.4.3.8). Catalysed by glutamate-1-semialdehyde 2,1-aminomutase: hemL (DEH84_12910).
(4) 5-Aminolevulinate <=> Porphobilinogen. 2 5-Aminolevulinate <=> Porphobilinogen + 2 H2O (R00036, EC 4.2.1.24). Catalysed by porphobilinogen synthase: DEH84_01540.
(5) Porphobilinogen <=> Hydroxymethylbilane. 4 Porphobilinogen + H2O <=> Hydroxymethylbilane + 4 Ammonia (R00084, EC 2.5.1.61). Catalysed by hydroxymethylbilane synthase: DEH84_13450.
(6) Hydroxymethylbilane <=> Uroporphyrinogen III. Hydroxymethylbilane <=> Uroporphyrinogen III + H2O (R03165, EC 4.2.1.75). Catalysed by uroporphyrinogen-III synthase: DEH84_13455.
(7) Uroporphyrinogen III <=> Coproporphyrinogen III. Uroporphyrinogen III <=> Coproporphyrinogen III + 4 CO2 (R03197, EC 4.1.1.37). Catalysed by uroporphyrinogen decarboxylase: DEH84_15980.
(8) Coproporphyrinogen III <=> Protoporphyrinogen IX. Coproporphyrinogen III + Oxygen <=> Protoporphyrinogen IX + 2 CO2 + 2 H2O (R03220, EC 1.3.3.3). Catalysed by coproporphyrinogen III oxidase: DEH84_04990. Alternatively: Coproporphyrinogen III + 2 S-Adenosyl-L-methionine <=> Protoporphyrinogen IX + 2 CO2 + 2 L-Methionine + 2 5'-Deoxyadenosine (R06895, EC 1.3.98.3). Catalysed by oxygen-independent coproporphyrinogen III oxidase: hemN (DEH84_06545).
(9) Protoporphyrinogen IX <=> Protoporphyrin. Protoporphyrinogen IX + 3 Acceptor <=> Protoporphyrin + 3 Reduced acceptor (R12605, EC 1.3.99.-). Catalysed by protoporphyrinogen IX oxidase: DEH84_01545, DEH84_07155.
(10) Protoporphyrin <=> Heme. Protoporphyrin + Fe2+ <=> Heme + 2 H+ (R00310, EC 4.98.1.1). Catalysed by protoporphyrin/coproporphyrin ferrochelatase: DEH84_08870.

[Reaction sequence 9]
(1) L-Aspartate <=> 4-Phospho-L-aspartate. ATP + L-Aspartate <=> ADP + 4-Phospho-L-aspartate (R00480, EC 2.7.2.4). Catalysed by aspartate kinase: DEH84_06620.
(2) 4-Phospho-L-aspartate <=> L-Aspartate 4-semialdehyde. L-Aspartate 4-semialdehyde + Orthophosphate + NADP+ <=> 4-Phospho-L-aspartate + NADPH + H+ (R02291, EC 1.2.1.11). Catalysed by aspartate-semialdehyde dehydrogenase: asd (DEH84_12220).
(3) L-Aspartate 4-semialdehyde <=> (2S,4S)-4-Hydroxy-2,3,4,5-tetrahydrodipicolinate. L-Aspartate 4-semialdehyde + Pyruvate <=> (2S,4S)-4-Hydroxy-2,3,4,5-tetrahydrodipicolinate + H2O (R10147, EC 4.3.3.7). Catalysed by 4-hydroxy-tetrahydrodipicolinate synthase: DEH84_06010.
(4) (2S,4S)-4-Hydroxy-2,3,4,5-tetrahydrodipicolinate <=> 2,3,4,5-Tetrahydrodipicolinate. 2,3,4,5-Tetrahydrodipicolinate + NAD+ + H2O <=> (2S,4S)-4-Hydroxy-2,3,4,5-tetrahydrodipicolinate + NADH + H+ (R04198, EC 1.17.1.8). Catalysed by 4-hydroxy-tetrahydrodipicolinate reductase: DEH84_02040. Alternatively: 2,3,4,5-Tetrahydrodipicolinate + NADP+ + H2O <=> (2S,4S)-4-Hydroxy-2,3,4,5-tetrahydrodipicolinate + NADPH + H+ (R04199, EC 1.17.1.8). Catalysed by 4-hydroxy-tetrahydrodipicolinate reductase: DEH84_02040.
(5) 2,3,4,5-Tetrahydrodipicolinate <=> N-Succinyl-2-L-amino-6-oxoheptanedioate. Succinyl-CoA + 2,3,4,5-Tetrahydrodipicolinate + H2O <=> CoA + N-Succinyl-2-L-amino-6-oxoheptanedioate (R04365, EC 2.3.1.117). Catalysed by 2,3,4,5-tetrahydropyridine-2,6-dicarboxylate N-succinyltransferase: dapD (DEH84_09630).
(6) N-Succinyl-2-L-amino-6-oxoheptanedioate <=> N-Succinyl-LL-2,6-diaminoheptanedioate. N-Succinyl-LL-2,6-diaminoheptanedioate + 2-Oxoglutarate <=> N-Succinyl-2-L-amino-6-oxoheptanedioate + L-Glutamate (R04475, EC 2.6.1.17). Catalysed by acetylornithine/N-succinyldiaminopimelate aminotransferase: DEH84_04930; N-succinyldiaminopimelate aminotransferase: DEH84_09625.
(7) N-Succinyl-LL-2,6-diaminoheptanedioate <=> LL-2,6-Diaminoheptanedioate. N-Succinyl-LL-2,6-diaminoheptanedioate + H2O <=> Succinate + LL-2,6-Diaminoheptanedioate (R02734, EC 3.5.1.18). Catalysed by succinyl-diaminopimelate desuccinylase: DEH84_07255, DEH84_09640.
(8) LL-2,6-Diaminoheptanedioate <=> meso-2,6-Diaminoheptanedioate (R02735, EC 5.1.1.7). Catalysed by diaminopimelate epimerase: DEH84_17175.
(9) meso-2,6-Diaminoheptanedioate <=> L-Lysine. meso-2,6-Diaminoheptanedioate <=> L-Lysine + CO2 (R00451, EC 4.1.1.20). Catalysed by diaminopimelate decarboxylase: lysA (DEH84_13055).

[Reaction sequence 10]
(1) Cob(II)yrinate a,c diamide <=> Adenosyl cobyrinate a,c diamide. 2 ATP + 2 Cob(II)yrinate a,c diamide + [Reduced NADPH---hemoprotein reductase] <=> 2 Triphosphate + 2 Adenosyl cobyrinate a,c diamide + [Oxidized NADPH---hemoprotein reductase] (R12184, EC 2.5.1.17). Catalysed by cob(I)alamin adenosyltransferase: cobO (DEH84_12555).
(2) Adenosyl cobyrinate a,c diamide <=> Adenosyl cobyrinate hexaamide. Adenosyl cobyrinate a,c diamide + 4 L-Glutamine + 4 ATP + 4 H2O <=> Adenosyl cobyrinate hexaamide + 4 L-Glutamate + 4 Orthophosphate + 4 ADP (R05225, EC 6.3.5.10). Catalysed by adenosylcobyric acid synthase: DEH84_12540.
(3) Adenosyl cobyrinate hexaamide <=> Adenosyl cobinamide. ATP + Adenosyl cobyrinate hexaamide + (R)-1-Aminopropan-2-ol <=> ADP + Orthophosphate + Adenosyl cobinamide (R07302, EC 6.3.1.10). Catalysed by adenosylcobinamide-phosphate synthase: cobD (DEH84_12550), DEH84_13345.
(4) Adenosyl cobinamide <=> Adenosyl cobinamide phosphate. Adenosyl cobinamide + ATP <=> Adenosyl cobinamide phosphate + ADP (R05221, EC 2.7.1.156). Catalysed by adenosylcobinamide kinase / adenosylcobinamide-phosphate guanylyltransferase: DEH84_12580. Alternatively: Adenosyl cobinamide + GTP <=> Adenosyl cobinamide phosphate + GDP (R06558, EC 2.7.1.156). Catalysed by adenosylcobinamide kinase / adenosylcobinamide-phosphate guanylyltransferase: DEH84_12580.
Alternative to steps 3-4: Adenosyl cobyrinate hexaamide <=> Adenosyl cobinamide phosphate. Adenosyl cobyrinate hexaamide + D-1-Aminopropan-2-ol O-phosphate + ATP <=> Adenosyl cobinamide phosphate + ADP + Orthophosphate (R06529, EC 6.3.1.10). Catalysed by adenosylcobinamide-phosphate synthase: cobD, DEH84_13345.
(5) Adenosyl cobinamide phosphate <=> Adenosine-GDP-cobinamide. Adenosyl cobinamide phosphate + GTP <=> Adenosine-GDP-cobinamide + Diphosphate (R05222, EC 2.7.7.62). Catalysed by adenosylcobinamide kinase / adenosylcobinamide-phosphate guanylyltransferase: DEH84_12580.
(6) New starting compound: Dimethylbenzimidazole <=> N1-(5-Phospho-alpha-D-ribosyl)-5,6-dimethylbenzimidazole. Nicotinate D-ribonucleotide + Dimethylbenzimidazole <=> Nicotinate + N1-(5-Phospho-alpha-D-ribosyl)-5,6-dimethylbenzimidazole + H+ (R04148, EC 2.4.2.21). Catalysed by nicotinate-nucleotide--dimethylbenzimidazole phosphoribosyltransferase: cobT (DEH84_12535).
(7) N1-(5-Phospho-alpha-D-ribosyl)-5,6-dimethylbenzimidazole <=> alpha-Ribazole. N1-(5-Phospho-alpha-D-ribosyl)-5,6-dimethylbenzimidazole + H2O <=> alpha-Ribazole + Orthophosphate (R04594, EC 3.1.3.73). Catalysed by alpha-ribazole phosphatase: DEH84_12525.
(8) Adenosine-GDP-cobinamide + alpha-Ribazole <=> Cobamide coenzyme. Cobamide coenzyme + GMP <=> Adenosine-GDP-cobinamide + alpha-Ribazole (R05223, EC 2.7.8.26). Catalysed by adenosylcobinamide-GDP ribazoletransferase: DEH84_12530.

[Reaction sequence 11 (genes listed for only part of it)]
(1) 5-Phospho-alpha-D-ribose 1-diphosphate <=> 1-(5-Phospho-D-ribosyl)-ATP. 1-(5-Phospho-D-ribosyl)-ATP + Diphosphate <=> ATP + 5-Phospho-alpha-D-ribose 1-diphosphate (R01071, EC 2.4.2.17). Catalysed by ATP phosphoribosyltransferase: DEH84_05245; ATP phosphoribosyltransferase regulatory subunit: DEH84_07715.
(2) 1-(5-Phospho-D-ribosyl)-ATP <=> Phosphoribosyl-AMP. 1-(5-Phospho-D-ribosyl)-ATP + H2O <=> Phosphoribosyl-AMP + Diphosphate (R04035, EC 3.6.1.31). Catalysed by phosphoribosyl-ATP pyrophosphohydrolase: DEH84_05320.
(3) Phosphoribosyl-AMP <=> 5-(5-Phospho-D-ribosylaminoformimino)-1-(5-phosphoribosyl)-imidazole-4-carboxamide. Phosphoribosyl-AMP + H2O <=> 5-(5-Phospho-D-ribosylaminoformimino)-1-(5-phosphoribosyl)-imidazole-4-carboxamide (R04037, EC 3.5.4.19). Catalysed by phosphoribosyl-AMP cyclohydrolase: DEH84_05325.
(4) 5-(5-Phospho-D-ribosylaminoformimino)-1-(5-phosphoribosyl)-imidazole-4-carboxamide <=> N-(5'-Phospho-D-1'-ribulosylformimino)-5-amino-1-(5''-phospho-D-ribosyl)-4-imidazolecarboxamide (R04640, EC 5.3.1.16). Catalysed by phosphoribosylformimino-5-aminoimidazole carboxamide ribotide isomerase: hisA (DEH84_05270), DEH84_18940.
(5) N-(5'-Phospho-D-1'-ribulosylformimino)-5-amino-1-(5''-phospho-D-ribosyl)-4-imidazolecarboxamide <=> D-erythro-1-(Imidazol-4-yl)glycerol 3-phosphate. N-(5'-Phospho-D-1'-ribulosylformimino)-5-amino-1-(5''-phospho-D-ribosyl)-4-imidazolecarboxamide + L-Glutamine <=> D-erythro-1-(Imidazol-4-yl)glycerol 3-phosphate + 1-(5'-Phosphoribosyl)-5-amino-4-imidazolecarboxamide + L-Glutamate (R04558, EC 4.3.2.10). Catalysed by imidazole glycerol-phosphate synthase subunit HisF: DEH84_05275; imidazole glycerol-phosphate synthase subunit HisH: DEH84_05265.
(6) D-erythro-1-(Imidazol-4-yl)glycerol 3-phosphate <=> 3-(Imidazol-4-yl)-2-oxopropyl phosphate. D-erythro-1-(Imidazol-4-yl)glycerol 3-phosphate <=> 3-(Imidazol-4-yl)-2-oxopropyl phosphate + H2O (R03457, EC 4.2.1.19). Catalysed by imidazoleglycerol-phosphate dehydratase: DEH84_05260.
(7) 3-(Imidazol-4-yl)-2-oxopropyl phosphate <=> L-Histidinol phosphate. L-Histidinol phosphate + 2-Oxoglutarate <=> 3-(Imidazol-4-yl)-2-oxopropyl phosphate + L-Glutamate (R03243, EC 2.6.1.9). Catalysed by histidinol-phosphate aminotransferase: DEH84_05255, DEH84_09985, DEH84_12545.
(8) L-Histidinol phosphate <=> L-Histidinol. Reaction R03013. No gene is listed for this step.
(9) L-Histidinol <=> L-Histidinal. L-Histidinol + NAD+ <=> L-Histidinal + NADH + H+ (R03012, EC 1.1.1.23). Catalysed by histidinol dehydrogenase: hisD (DEH84_05250).
(10) L-Histidinal <=> L-Histidine. L-Histidinal + H2O + NAD+ <=> L-Histidine + NADH + H+ (R01163, EC 1.1.1.23). Catalysed by histidinol dehydrogenase: hisD.

[Reaction sequence 12]
(1) Oxaloacetate <=> Phosphoenolpyruvate. GTP + Oxaloacetate <=> GDP + Phosphoenolpyruvate + CO2 (R00431, EC 4.1.1.32). Catalysed by phosphoenolpyruvate carboxykinase (GTP): DEH84_15805. Alternatively: ITP + Oxaloacetate <=> IDP + Phosphoenolpyruvate + CO2 (R00726, EC 4.1.1.32). Catalysed by phosphoenolpyruvate carboxykinase (GTP): DEH84_15805.
(2) Phosphoenolpyruvate <=> 2-Phospho-D-glycerate. 2-Phospho-D-glycerate <=> Phosphoenolpyruvate + H2O (R00658, EC 4.2.1.11). Catalysed by enolase 1/2/3: DEH84_09770.
(3) 2-Phospho-D-glycerate <=> 3-Phospho-D-glycerate (R01518, EC 5.4.2.11). Catalysed by 2,3-bisphosphoglycerate-dependent phosphoglycerate mutase: DEH84_14915; 2,3-bisphosphoglycerate-dependent phosphoglycerate mutase: DEH84_15310.
(4) 3-Phospho-D-glycerate <=> 3-Phospho-D-glyceroyl phosphate. Reaction R01512 (pgk), as in step 2 of reaction sequence 3.
(5) 3-Phospho-D-glyceroyl phosphate <=> D-Glyceraldehyde 3-phosphate. Reaction R01061 (gap), as in step 3 of reaction sequence 3.
(6) D-Glyceraldehyde 3-phosphate <=> Glycerone phosphate. Reaction R01015 (DEH84_11245), as in step 4 of reaction sequence 3.
(7) Glycerone phosphate + D-Glyceraldehyde 3-phosphate <=> D-Fructose 1,6-bisphosphate. Reaction R01068 (DEH84_01350), as in step 5 of reaction sequence 3.
(8) D-Fructose 1,6-bisphosphate <=> D-Fructose 6-phosphate. Reaction R00762 (DEH84_11935, DEH84_12065), as in step 6 of reaction sequence 3.

[Reaction sequence 13]
(1) ADP <=> dADP. dADP + Thioredoxin disulfide + H2O <=> Thioredoxin + ADP (R02017, EC 1.17.4.1). Catalysed by ribonucleoside-diphosphate reductase alpha chain: DEH84_10900; ribonucleoside-diphosphate reductase beta chain: DEH84_10905.
(2) dADP <=> dATP. ATP + dADP <=> ADP + dATP (R01137, EC 2.7.4.6). Catalysed by nucleoside-diphosphate kinase: DEH84_07645.
(3) New starting compound: GDP <=> dGDP. dGDP + Thioredoxin disulfide + H2O <=> GDP + Thioredoxin (R02019, EC 1.17.4.1). Catalysed by ribonucleoside-diphosphate reductase alpha chain: DEH84_10900; ribonucleoside-diphosphate reductase beta chain: DEH84_10905.
(4) dGDP <=> dGTP. ATP + dGDP <=> ADP + dGTP (R01857, EC 2.7.4.6). Catalysed by nucleoside-diphosphate kinase: DEH84_07645.
(5) New starting compound: CDP <=> dCDP. dCDP + Thioredoxin disulfide + H2O <=> Thioredoxin + CDP (R02024, EC 1.17.4.1). Catalysed by ribonucleoside-diphosphate reductase alpha chain: DEH84_10900; ribonucleoside-diphosphate reductase beta chain: DEH84_10905.
(6) dCDP <=> dCTP. ATP + dCDP <=> ADP + dCTP (R02326, EC 2.7.4.6). Catalysed by nucleoside-diphosphate kinase: DEH84_07645.
(7) New starting compound: UDP <=> dUDP. dUDP + Thioredoxin disulfide + H2O <=> Thioredoxin + UDP (R02018, EC 1.17.4.1). Catalysed by ribonucleoside-diphosphate reductase alpha chain: DEH84_10900; ribonucleoside-diphosphate reductase beta chain: DEH84_10905.
(8) dUDP <=> dUTP. ATP + dUDP <=> ADP + dUTP (R02331, EC 2.7.4.6). Catalysed by nucleoside-diphosphate kinase: DEH84_07645.

[Reaction sequence 14]
(1) Benzoate <=> (1R,6S)-1,6-Dihydroxycyclohexa-2,4-diene-1-carboxylate. Benzoate + NADH + H+ + Oxygen <=> (1R,6S)-1,6-Dihydroxycyclohexa-2,4-diene-1-carboxylate + NAD+ (R05621, EC 1.14.12.10). Catalysed by benzoate/toluate 1,2-dioxygenase subunit alpha: benA (DEH84_15060); benzoate/toluate 1,2-dioxygenase subunit beta: benB (DEH84_15065); benzoate/toluate 1,2-dioxygenase reductase component: DEH84_15070.
(2) (1R,6S)-1,6-Dihydroxycyclohexa-2,4-diene-1-carboxylate <=> Catechol. (1R,6S)-1,6-Dihydroxycyclohexa-2,4-diene-1-carboxylate + NAD+ <=> Catechol + NADH + CO2 + H+ (R00813, EC 1.3.1.25). Catalysed by dihydroxycyclohexadiene carboxylate dehydrogenase: DEH84_15075.
(3) New starting compound: Toluate <=> cis-1,2-Dihydroxy-4-methylcyclohexa-3,5-diene-1-carboxylate. Toluate + Oxygen + NADH + H+ <=> cis-1,2-Dihydroxy-4-methylcyclohexa-3,5-diene-1-carboxylate + NAD+ (R05290, EC 1.14.12.-). Catalysed by benzoate/toluate 1,2-dioxygenase subunit alpha: benA; benzoate/toluate 1,2-dioxygenase subunit beta: benB; benzoate/toluate 1,2-dioxygenase reductase component: DEH84_15070.
(4) cis-1,2-Dihydroxy-4-methylcyclohexa-3,5-diene-1-carboxylate <=> 4-Methylcatechol. cis-1,2-Dihydroxy-4-methylcyclohexa-3,5-diene-1-carboxylate + NAD+ <=> 4-Methylcatechol + CO2 + NADH + H+ (R05292, EC 1.3.1.67). Catalysed by dihydroxycyclohexadiene carboxylate dehydrogenase: DEH84_15075.
(5) New starting compound: o-Toluate <=> 1,2-Dihydroxy-6-methylcyclohexa-3,5-dienecarboxylate. o-Toluate + Oxygen + NADH + H+ <=> 1,2-Dihydroxy-6-methylcyclohexa-3,5-dienecarboxylate + NAD+ (R05428, EC 1.14.12.-). Catalysed by benzoate/toluate 1,2-dioxygenase subunit alpha: benA; benzoate/toluate 1,2-dioxygenase subunit beta: benB; benzoate/toluate 1,2-dioxygenase reductase component: DEH84_15070.
(6) 1,2-Dihydroxy-6-methylcyclohexa-3,5-dienecarboxylate <=> 2,3-Dihydroxytoluene. 1,2-Dihydroxy-6-methylcyclohexa-3,5-dienecarboxylate + NAD+ <=> 2,3-Dihydroxytoluene + NADH + CO2 + H+ (R05314, EC 1.3.1.68). Catalysed by dihydroxycyclohexadiene carboxylate dehydrogenase: DEH84_15075.
(7) New starting compound: m-Methylbenzoate <=> 1,6-Dihydroxy-5-methylcyclohexa-2,4-dienecarboxylate. m-Methylbenzoate + NADH + Oxygen + H+ <=> 1,6-Dihydroxy-5-methylcyclohexa-2,4-dienecarboxylate + NAD+ (R05665, EC 1.14.12.-). Catalysed by benzoate/toluate 1,2-dioxygenase subunit alpha: benA; benzoate/toluate 1,2-dioxygenase subunit beta: benB; benzoate/toluate 1,2-dioxygenase reductase component: DEH84_15070.
(8) 1,6-Dihydroxy-5-methylcyclohexa-2,4-dienecarboxylate <=> 2,3-Dihydroxytoluene. 1,6-Dihydroxy-5-methylcyclohexa-2,4-dienecarboxylate + NAD+ <=> 2,3-Dihydroxytoluene + CO2 + NADH + H+ (R05309, EC 1.3.1.-). Catalysed by dihydroxycyclohexadiene carboxylate dehydrogenase: DEH84_15075.

[Reaction sequence 15]
(1) Chorismate <=> 4-Hydroxybenzoate. 4-Hydroxybenzoate + Pyruvate <=> Chorismate (R01302, EC 4.1.3.40). Catalysed by chorismate lyase: DEH84_11630.
(2) 4-Hydroxybenzoate + all-trans-Polyprenyl diphosphate <=> 4-Hydroxy-3-polyprenylbenzoate. all-trans-Polyprenyl diphosphate + 4-Hydroxybenzoate <=> 4-Hydroxy-3-polyprenylbenzoate + Diphosphate (R05000, EC 2.5.1.39). Catalysed by 4-hydroxybenzoate polyprenyltransferase: DEH84_15285.
(3) 4-Hydroxy-3-polyprenylbenzoate <=> 2-Polyprenylphenol. 2-Polyprenylphenol + CO2 <=> 4-Hydroxy-3-polyprenylbenzoate (R04985, EC 4.1.1.98). Catalysed by 4-hydroxy-3-polyprenylbenzoate decarboxylase: DEH84_03210; flavin prenyltransferase: DEH84_02860.
(4) 2-Polyprenylphenol <=> 2-Polyprenyl-6-hydroxyphenol. 2-Polyprenylphenol + Prephenate + Acceptor <=> 2-Polyprenyl-6-hydroxyphenol + Phenylpyruvate + CO2 + Reduced acceptor (R13439, EC 1.97.1.15). Catalysed by 2-(all-trans-polyprenyl)phenol 6-hydroxylase (prephenate) UbiU: DEH84_18290; 2-(all-trans-polyprenyl)phenol 6-hydroxylase (prephenate) UbiV: DEH84_18285.
(5) 2-Polyprenyl-6-hydroxyphenol <=> 2-Polyprenyl-6-methoxyphenol. 2-Polyprenyl-6-hydroxyphenol + S-Adenosyl-L-methionine <=> 2-Polyprenyl-6-methoxyphenol + S-Adenosyl-L-homocysteine (R08769, EC 2.1.1.222). Catalysed by 2-polyprenyl-6-hydroxyphenyl methylase / 3-demethylubiquinone-9 3-methyltransferase: DEH84_12420.
(6) 2-Polyprenyl-6-methoxyphenol <=> 2-Methoxy-6-all-trans-polyprenyl-1,4-benzoquinol. 2-Polyprenyl-6-methoxyphenol + Prephenate + Acceptor <=> 2-Methoxy-6-all-trans-polyprenyl-1,4-benzoquinol + Phenylpyruvate + CO2 + Reduced acceptor (R13440, EC 1.97.1.15). Catalysed by 2-(all-trans-polyprenyl)phenol 6-hydroxylase (prephenate) UbiU: DEH84_18290; 2-(all-trans-polyprenyl)phenol 6-hydroxylase (prephenate) UbiV: DEH84_18285.
(7) 2-Methoxy-6-all-trans-polyprenyl-1,4-benzoquinol <=> 5-Methoxy-2-methyl-3-(all-trans-polyprenyl)benzene-1,4-diol. S-Adenosyl-L-methionine + 2-Methoxy-6-all-trans-polyprenyl-1,4-benzoquinol <=> S-Adenosyl-L-homocysteine + 5-Methoxy-2-methyl-3-(all-trans-polyprenyl)benzene-1,4-diol (R09737, EC 2.1.1.201). Catalysed by demethylmenaquinone methyltransferase / 2-methoxy-6-polyprenyl-1,4-benzoquinol methylase: DEH84_10370.
(8) 5-Methoxy-2-methyl-3-(all-trans-polyprenyl)benzene-1,4-diol <=> 3-Demethylubiquinol. 5-Methoxy-2-methyl-3-(all-trans-polyprenyl)benzene-1,4-diol + Prephenate + Acceptor <=> 3-Demethylubiquinol + Phenylpyruvate + CO2 + Reduced acceptor (R13441, EC 1.97.1.15). Catalysed by 2-(all-trans-polyprenyl)phenol 6-hydroxylase (prephenate) UbiU: DEH84_18290; 2-(all-trans-polyprenyl)phenol 6-hydroxylase (prephenate) UbiV: DEH84_18285.
(9) 3-Demethylubiquinol <=> Ubiquinol. S-Adenosyl-L-methionine + 3-Demethylubiquinol <=> S-Adenosyl-L-homocysteine + Ubiquinol (R12657, EC 2.1.1.64). Catalysed by 2-polyprenyl-6-hydroxyphenyl methylase / 3-demethylubiquinone-9 3-methyltransferase: DEH84_12420.

[Reaction sequence 16]
(1) GTP <=> Formamidopyrimidine nucleoside triphosphate. Reaction R00428 (DEH84_04665), as in step 1 of reaction sequence 4.
(2) Formamidopyrimidine nucleoside triphosphate <=> 2,5-Diaminopyrimidine nucleoside triphosphate. Reaction R05046 (DEH84_04665), as in step 2 of reaction sequence 4.
(3) 2,5-Diaminopyrimidine nucleoside triphosphate <=> 2,5-Diamino-6-(5'-triphosphoryl-3',4'-trihydroxy-2'-oxopentyl)-amino-4-oxopyrimidine. Reaction R05048 (DEH84_04665), as in step 3 of reaction sequence 4.
(4) 2,5-Diamino-6-(5'-triphosphoryl-3',4'-trihydroxy-2'-oxopentyl)-amino-4-oxopyrimidine <=> 7,8-Dihydroneopterin 3'-triphosphate. Reaction R04639 (DEH84_04665), as in step 4 of reaction sequence 4.
(5) 7,8-Dihydroneopterin 3'-triphosphate <=> 6-Carboxy-5,6,7,8-tetrahydropterin. 7,8-Dihydroneopterin 3'-triphosphate + H2O <=> 6-Carboxy-5,6,7,8-tetrahydropterin + Acetaldehyde + Triphosphate (R09959, EC 4.1.2.50). Catalysed by 6-pyruvoyltetrahydropterin/6-carboxytetrahydropterin synthase: DEH84_00165, DEH84_02900.
(6) 6-Carboxy-5,6,7,8-tetrahydropterin <=> 7-Carboxy-7-carbaguanine. 6-Carboxy-5,6,7,8-tetrahydropterin <=> 7-Carboxy-7-carbaguanine + Ammonia (R10002, EC 4.3.99.3). Catalysed by 7-carboxy-7-deazaguanine synthase: queE (DEH84_02895).
(7) 7-Carboxy-7-carbaguanine <=> 7-Cyano-7-carbaguanine. 2 ATP + Ammonia + 7-Carboxy-7-carbaguanine <=> 2 AMP + 2 Diphosphate + 7-Cyano-7-carbaguanine (R09978, EC 6.3.4.20). Catalysed by 7-cyano-7-deazaguanine synthase: queC (DEH84_14020).
(8) 7-Cyano-7-carbaguanine <=> 7-Aminomethyl-7-carbaguanine. 7-Aminomethyl-7-carbaguanine + 2 NADP+ <=> 7-Cyano-7-carbaguanine + 2 NADPH + 2 H+ (R07605, EC 1.7.1.13). Catalysed by 7-cyano-7-deazaguanine reductase: DEH84_09605.

[Reaction sequence 17]
(1) Oxaloacetate + Propanoyl-CoA <=> 2-Methylcitrate. 2-Methylcitrate + CoA <=> Propanoyl-CoA + Oxaloacetate + H2O (R00931, EC 2.3.3.5). Catalysed by 2-methylcitrate synthase: DEH84_12305.
(2) 2-Methylcitrate <=> 2-Methyl-trans-aconitate. 2-Methylcitrate <=> 2-Methyl-trans-aconitate + H2O (R11263, EC 4.2.1.117). Catalysed by 2-methylcitrate dehydratase (2-methyl-trans-aconitate forming): acnD (DEH84_12310).
(3) 2-Methyl-trans-aconitate <=> (Z)-But-2-ene-1,2,3-tricarboxylate (R11264, EC 5.3.3.-). Catalysed by 2-methylaconitate isomerase: prpF (DEH84_12330).
(4) (Z)-But-2-ene-1,2,3-tricarboxylate <=> (2S,3R)-3-Hydroxybutane-1,2,3-tricarboxylate. (2S,3R)-3-Hydroxybutane-1,2,3-tricarboxylate <=> (Z)-But-2-ene-1,2,3-tricarboxylate + H2O (R04425, EC 4.2.1.99). Catalysed by aconitate hydratase 2 / 2-methylisocitrate dehydratase: acnB; aconitate hydratase A / 2-methylisocitrate dehydratase: acnA.
(5) (2S,3R)-3-Hydroxybutane-1,2,3-tricarboxylate <=> Succinate. (2S,3R)-3-Hydroxybutane-1,2,3-tricarboxylate <=> Pyruvate + Succinate (R00409, EC 4.1.3.30). Catalysed by isocitrate/methylisocitrate lyase: DEH84_10435; methylisocitrate lyase: DEH84_12300.
(6) Succinate <=> Fumarate. Reaction R02164 (DEH84_12260, sdhB, sdhC, sdhD), as in step 8 of reaction sequence 5.
(7) Fumarate <=> (S)-Malate. Reaction R01082 (DEH84_11340, DEH84_03825), as in step 9 of reaction sequence 5.
(8) (S)-Malate <=> Oxaloacetate. Reaction R00342 (DEH84_12280), as in step 10 of reaction sequence 5.

[Reaction sequence 18]
(1) Phosphoenolpyruvate + D-Erythrose 4-phosphate <=> 2-Dehydro-3-deoxy-D-arabino-heptonate 7-phosphate. Phosphoenolpyruvate + D-Erythrose 4-phosphate + H2O <=> 2-Dehydro-3-deoxy-D-arabino-heptonate 7-phosphate + Orthophosphate (R01826, EC 2.5.1.54). Catalysed by 3-deoxy-7-phosphoheptulonate synthase: DEH84_01020.
(2) 2-Dehydro-3-deoxy-D-arabino-heptonate 7-phosphate <=> 3-Dehydroquinate. 2-Dehydro-3-deoxy-D-arabino-heptonate 7-phosphate <=> 3-Dehydroquinate + Orthophosphate (R03083, EC 4.2.3.4). Catalysed by 3-dehydroquinate synthase: DEH84_13395.
(3) 3-Dehydroquinate <=> 3-Dehydroshikimate. 3-Dehydroquinate <=> 3-Dehydroshikimate + H2O (R03084, EC 4.2.1.10). Catalysed by 3-dehydroquinate dehydratase II: aroQ (DEH84_10730), aroQ (DEH84_14880).
(4) 3-Dehydroshikimate <=> Shikimate. Shikimate + NADP+ <=> 3-Dehydroshikimate + NADPH + H+ (R02413, EC 1.1.1.25). Catalysed by shikimate dehydrogenase: DEH84_15335.
(5) Shikimate <=> Shikimate 3-phosphate. ATP + Shikimate <=> ADP + Shikimate 3-phosphate (R02412, EC 2.7.1.71). Catalysed by shikimate kinase: DEH84_13010.
(6) Shikimate 3-phosphate <=> 5-O-(1-Carboxyvinyl)-3-phosphoshikimate. Phosphoenolpyruvate + Shikimate 3-phosphate <=> Orthophosphate + 5-O-(1-Carboxyvinyl)-3-phosphoshikimate (R03460, EC 2.5.1.19). Catalysed by 3-phosphoshikimate 1-carboxyvinyltransferase: DEH84_13605.
(7) 5-O-(1-Carboxyvinyl)-3-phosphoshikimate <=> Chorismate. 5-O-(1-Carboxyvinyl)-3-phosphoshikimate <=> Chorismate + Orthophosphate (R01714, EC 4.2.3.5). Catalysed by chorismate synthase: DEH84_11115.

[Reaction sequence 19]
(1) D-Fructose 6-phosphate <=> D-Glucosamine 6-phosphate. L-Glutamine + D-Fructose 6-phosphate <=> L-Glutamate + D-Glucosamine 6-phosphate (R00768, EC 2.6.1.16). Catalysed by glutamine---fructose-6-phosphate transaminase (isomerizing): glmS (DEH84_02590).
(2) D-Glucosamine 6-phosphate <=> alpha-D-Glucosamine 1-phosphate. alpha-D-Glucosamine 1-phosphate <=> D-Glucosamine 6-phosphate (R02060, EC 5.4.2.10). Catalysed by phosphoglucosamine mutase: DEH84_09415.
(3) alpha-D-Glucosamine 1-phosphate <=> N-Acetyl-alpha-D-glucosamine 1-phosphate. Acetyl-CoA + alpha-D-Glucosamine 1-phosphate <=> CoA + N-Acetyl-alpha-D-glucosamine 1-phosphate (R05332, EC 2.3.1.157). Catalysed by bifunctional UDP-N-acetylglucosamine pyrophosphorylase / glucosamine-1-phosphate N-acetyltransferase: glmU (DEH84_02575).
(4) N-Acetyl-alpha-D-glucosamine 1-phosphate <=> UDP-N-acetyl-alpha-D-glucosamine. UTP + N-Acetyl-alpha-D-glucosamine 1-phosphate <=> Diphosphate + UDP-N-acetyl-alpha-D-glucosamine (R00416, EC 2.7.7.23). Catalysed by bifunctional UDP-N-acetylglucosamine pyrophosphorylase / glucosamine-1-phosphate N-acetyltransferase: glmU.
(5) UDP-N-acetyl-alpha-D-glucosamine <=> UDP-N-acetyl-3-(1-carboxyvinyl)-D-glucosamine. Phosphoenolpyruvate + UDP-N-acetyl-alpha-D-glucosamine <=> UDP-N-acetyl-3-(1-carboxyvinyl)-D-glucosamine + Orthophosphate (R00660, EC 2.5.1.7). Catalysed by UDP-N-acetylglucosamine 1-carboxyvinyltransferase: murA (DEH84_05240).
(6) UDP-N-acetyl-3-(1-carboxyvinyl)-D-glucosamine <=> UDP-N-acetylmuramate. UDP-N-acetylmuramate + NAD+ <=> UDP-N-acetyl-3-(1-carboxyvinyl)-D-glucosamine + NADH + H+ (R03191, EC 1.3.1.98). Catalysed by UDP-N-acetylmuramate dehydrogenase: DEH84_13200. Alternatively: UDP-N-acetylmuramate + NADP+ <=> UDP-N-acetyl-3-(1-carboxyvinyl)-D-glucosamine + NADPH + H+ (R03192, EC 1.3.1.98). Catalysed by UDP-N-acetylmuramate dehydrogenase: DEH84_13200.

[Reaction sequence 20]
(1) Chorismate <=> Anthranilate. Chorismate + Ammonia <=> Anthranilate + Pyruvate + H2O (R00985, EC 4.1.3.27). Catalysed by anthranilate synthase component I: DEH84_00715; anthranilate synthase component II: DEH84_00725. Alternatively: Chorismate + L-Glutamine <=> Anthranilate + Pyruvate + L-Glutamate (R00986, EC 4.1.3.27). Catalysed by anthranilate synthase component I: DEH84_00715; anthranilate synthase component II: DEH84_00725.
(2) Anthranilate <=> N-(5-Phospho-D-ribosyl)anthranilate. N-(5-Phospho-D-ribosyl)anthranilate + Diphosphate <=> Anthranilate + 5-Phospho-alpha-D-ribose 1-diphosphate (R01073, EC 2.4.2.18). Catalysed by anthranilate phosphoribosyltransferase: trpD (DEH84_00730).
(3) N-(5-Phospho-D-ribosyl)anthranilate <=> 1-(2-Carboxyphenylamino)-1-deoxy-D-ribulose 5-phosphate (R03509, EC 5.3.1.24). Catalysed by phosphoribosylanthranilate isomerase: DEH84_12205.
(4) 1-(2-Carboxyphenylamino)-1-deoxy-D-ribulose 5-phosphate <=> Indoleglycerol phosphate. 1-(2-Carboxyphenylamino)-1-deoxy-D-ribulose 5-phosphate <=> Indoleglycerol phosphate + CO2 + H2O (R03508, EC 4.1.1.48). Catalysed by indole-3-glycerol phosphate synthase: DEH84_00735.
(5) Indoleglycerol phosphate <=> L-Tryptophan. L-Serine + Indoleglycerol phosphate <=> L-Tryptophan + D-Glyceraldehyde 3-phosphate + H2O (R02722, EC 4.2.1.20). Catalysed by tryptophan synthase alpha chain: DEH84_12195; tryptophan synthase beta chain: trpB (DEH84_12200).

[Reaction sequence 21]
(1) Uracil <=> 5,6-Dihydrouracil. 5,6-Dihydrouracil + NAD+ <=> Uracil + NADH + H+ (R00977, EC 1.3.1.1). Catalysed by dihydropyrimidine dehydrogenase (NAD+) subunit PreT: DEH84_00970; dihydropyrimidine dehydrogenase (NAD+) subunit PreA: DEH84_00975.
(2) 5,6-Dihydrouracil <=> 3-Ureidopropionate. 5,6-Dihydrouracil + H2O <=> 3-Ureidopropionate (R02269, EC 3.5.2.2). Catalysed by dihydropyrimidinase: hydA (DEH84_00980).
(3) 3-Ureidopropionate <=> beta-Alanine. 3-Ureidopropionate + H2O <=> beta-Alanine + CO2 + Ammonia (R00905, EC 3.5.1.6). Catalysed by beta-ureidopropionase / N-carbamoyl-L-amino-acid hydrolase: DEH84_00985, uraD (DEH84_07260).
(4) New starting compound: Thymine <=> (R)-5,6-Dihydrothymine. (R)-5,6-Dihydrothymine + NAD+ <=> Thymine + NADH + H+ (R11026, EC 1.3.1.1). Catalysed by dihydropyrimidine dehydrogenase (NAD+) subunit PreT: DEH84_00970; dihydropyrimidine dehydrogenase (NAD+) subunit PreA: DEH84_00975.
(5) (R)-5,6-Dihydrothymine <=> (R)-3-Ureidoisobutyrate. (R)-5,6-Dihydrothymine + H2O <=> (R)-3-Ureidoisobutyrate (R03055, EC 3.5.2.2). Catalysed by dihydropyrimidinase: hydA.
(6) (R)-3-Ureidoisobutyrate <=> (R)-3-Amino-2-methylpropanoate. (R)-3-Ureidoisobutyrate + H2O <=> (R)-3-Amino-2-methylpropanoate + CO2 + Ammonia (R04666, EC 3.5.1.6). Catalysed by beta-ureidopropionase / N-carbamoyl-L-amino-acid hydrolase: DEH84_00985, uraD.

[Reaction sequence 22]
(1) Acetyl-CoA + Oxaloacetate <=> Citrate. Reaction R00351 (gltA, DEH84_12305), as in step 1 of reaction sequence 5.
(2) Citrate <=> cis-Aconitate. Reaction R01325 (acnA, acnB), as in step 2 of reaction sequence 5.
(3) cis-Aconitate <=> Isocitrate. Reaction R01900 (acnA, acnB), as in step 2 of reaction sequence 5.
(4) Isocitrate <=> Glyoxylate. Isocitrate <=> Succinate + Glyoxylate (R00479, EC 4.1.3.1). Catalysed by isocitrate/methylisocitrate lyase: DEH84_10435.
(5) Acetyl-CoA + Glyoxylate <=> (S)-Malate. (S)-Malate + CoA <=> Acetyl-CoA + H2O + Glyoxylate (R00472, EC 2.3.3.9). Catalysed by malate synthase: DEH84_01130.
(6) (S)-Malate <=> Oxaloacetate. Reaction R00342 (DEH84_12280), as in step 10 of reaction sequence 5.

[Reaction sequence 23]
(1) L-Aspartate <=> 4-Phospho-L-aspartate. Reaction R00480 (DEH84_06620), as in step 1 of reaction sequence 9.
(2) 4-Phospho-L-aspartate <=> L-Aspartate 4-semialdehyde. Reaction R02291 (asd), as in step 2 of reaction sequence 9.
(3) L-Aspartate 4-semialdehyde <=> L-Homoserine. L-Homoserine + NAD+ <=> L-Aspartate 4-semialdehyde + NADH + H+ (R01773, EC 1.1.1.3). Catalysed by homoserine dehydrogenase: DEH84_11395. Alternatively: L-Homoserine + NADP+ <=> L-Aspartate 4-semialdehyde + NADPH + H+ (R01775, EC 1.1.1.3). Catalysed by homoserine dehydrogenase: DEH84_11395.
(4) L-Homoserine <=> O-Phospho-L-homoserine. ATP + L-Homoserine <=> ADP + O-Phospho-L-homoserine (R01771, EC 2.7.1.39). Catalysed by homoserine kinase type II: DEH84_04785.
(5) O-Phospho-L-homoserine <=> L-Threonine. O-Phospho-L-homoserine + H2O <=> L-Threonine + Orthophosphate (R01466, EC 4.2.3.1). Catalysed by threonine synthase: DEH84_11390.

[Reaction sequence 24]
(1) Nitrate <=> Nitrite. Nitrite + Acceptor + H2O <=> Nitrate + Reduced acceptor (R00798, EC 1.7.99.-). Catalysed by nitrate reductase / nitrite oxidoreductase, alpha subunit: DEH84_18240; nitrate reductase / nitrite oxidoreductase, beta subunit: narH (DEH84_18245); assimilatory nitrate reductase catalytic subunit: DEH84_09955; nitrate reductase gamma subunit: narI (DEH84_18255); nitrate reductase (cytochrome): DEH84_08805; nitrate reductase (cytochrome), electron transfer subunit: DEH84_08800.
Alternative to step 1: Nitrate <=> Nitrite. 2 Ferrocytochrome + Nitrate <=> 2 Ferricytochrome + Nitrite + H2O (R03071, EC 1.9.6.1). Catalysed by nitrate reductase (cytochrome): DEH84_08805.

The pathway described above: Metabolic pathways - Aquabacterium olei
KEGG pathway aon01100
